AGORA2 Coprobacillus sp D7, a genome-scale metabolic model of Coprobacillus sp D7: subsystems with one or two reactions

Aminobenzoate degradation
1. 4-Nitrophenyl phosphate phosphohydrolase (4NTPPH2), EC 3.1.3.1, 3.1.3.2, 3.1.3.41
   4-nitrophenyl phosphate(2-) + H2O => H+ + phosphate + 4-Hydroxynitrobenzene, p-Nitrophenol  (cytosol)
   Genes: 556270.3.peg.773

Fatty acid oxidation
1. Acetyl Coenzyme A Acp Transacylase (ACOATA), EC 2.3.1.38
   acyl carrier protein + Acetyl-CoA <=> Acetyl-ACP + CoA  (cytosol)
   Genes: 556270.3.peg.705 and 556270.3.peg.710
2. Malonyl Coenzyme A-Acp Transacylase (MCOATA), EC 2.3.1.85
   acyl carrier protein + Malonyl-CoA <=> CoA + Malonyl-[acyl-carrier protein]  (cytosol)
   Genes: 556270.3.peg.708

Phosphonate and phosphinate metabolism
1. 2 aminoethylphosphonate pyruvate transaminase (AEPPT), EC 2.6.1.37
   (2-Aminoethyl)phosphonate + Pyruvate => L-alanine + Phosphonoacetaldehyde  (cytosol)
   Genes: 556270.3.peg.582

Glutathione metabolism
1. Alanyl Aminopeptidase (Cys-Gly) (AMPTASECG), EC 3.4.11.1, 3.4.11.2, 3.4.11.23, 3.4.13.-, 3.4.13.18
   L-cysteinylglycine + H2O => L-cysteine + Glycine  (cytosol)
   Genes: 556270.3.peg.1486 or 556270.3.peg.199 or 556270.3.peg.2685 or (556270.3.peg.299 and 556270.3.peg.300) or 556270.3.peg.798 or 556270.3.peg.798 or 556270.3.peg.988

Benzoate degradation
1. 4-carboxymuconolactone decarboxylase (CMLDC), EC 4.1.1.44
   2-Carboxy-2,5-dihydro-5-oxofuran-2-acetate + H+ => 5-Oxo-4,5-dihydrofuran-2-acetate + CO2  (cytosol)
   Genes: 556270.3.peg.3150 and 556270.3.peg.3206 and 556270.3.peg.3207

Nucleotide sugar metabolism
1. Glucose-1-Phosphate Thymidylyltransferase (G1PTT), EC 2.7.7.24
   dTTP + D-Glucose 1-phosphate + H+ => dTDP-glucose(2-) + Diphosphate  (cytosol)
   Genes: 556270.3.peg.2578
2. DTDPglucose 4, 6-Dehydratase (TDPGDH), EC 4.2.1.46
   dTDP-glucose(2-) => dTDP-4-dehydro-6-deoxy-alpha-D-glucose(2-) + H2O  (cytosol)
   Genes: 556270.3.peg.125 or 556270.3.peg.2576

Heparan sulfate degradation
1. B-galactosidase (Lactulose) (GALASE_LACTL)
   H2O + Lactulose => D-Fructose + D-Galactose  (cytosol)
   Genes: 556270.3.1632_15.peg or 556270.3.2217_12.peg

tRNA Charging
1. glutamyl-tRNA reductase (GLUTRR), EC 1.2.1.70
   L-Glutamyl-tRNA(Glu) + H+ + NADPH => L-Glutamate 1-semialdehyde + NADP+ + tRNA (Glu)  (cytosol)
   Genes: 556270.3.peg.70
2. Glutamyl-tRNA synthetase (GLUTRS), EC 6.1.1.17
   ATP + L-glutamate + tRNA (Glu) => AMP + L-Glutamyl-tRNA(Glu) + Diphosphate  (cytosol)
   Genes: (556270.3.peg.1114 and 556270.3.peg.1115) or 556270.3.peg.1924

Tetrahydrobiopterin metabolism
1. GTP Cyclohydrolase I (GTPCI), EC 3.5.4.16
   GTP + H2O => 7,8-dihydroneopterin 3-triphosphate(4-) + Formate + H+  (cytosol)
   Genes: 556270.3.peg.177

Miscellaneous
1. Carboxylic Acid Dissociation (H2CO3D), EC 4.2.1.1
   CO2 + H2O <=> H+ + Bicarbonate  (cytosol)
   Genes: 556270.3.peg.2731

Biosynthesis of siderophore group nonribosomal peptides
1. isochorismatase (ICHORT), EC 3.3.2.1
   H2O + Isochorismate => 2,3-Dihydro-2,3-dihydroxybenzoate + Pyruvate  (cytosol)
   Genes: 556270.3.peg.2447

Propanoate metabolism
1. 2-Oxobutanoate formate lyase (OBTFL), EC 2.3.1.54
   2-Oxobutanoate + CoA => Formate + Propanoyl-CoA  (cytosol)
   Genes: 556270.3.peg.2299 or 556270.3.peg.2816 or 556270.3.peg.3180 or 556270.3.peg.416
2. Propionate kinase (PPAKr), EC 2.7.2.1
   ADP + Propanoyl phosphate <=> ATP + Propionate  (cytosol)
   Genes: 556270.3.peg.1508 or 556270.3.peg.2052

Aminophosphonate metabolism
1. phosphonoacetaldehyde hydrolase (PACTH), EC 3.11.1.1
   H2O + Phosphonoacetaldehyde => Acetaldehyde + phosphate  (cytosol)
   Genes: 556270.3.peg.583

Oxidative phosphorylation
1. Inorganic Diphosphatase (PPA), EC 3.6.1.1
   H2O + Diphosphate => H+ + 2 phosphate  (cytosol)
   Genes: 556270.3.peg.1879 or 556270.3.peg.64 or 556270.3.peg.894

Lipopolysaccharide biosynthesis
1. dTDP-4-dehydrorhamnose reductase, reversible (TDPDRRr), EC 1.1.1.133
   dTDP-4-dehydro-6-deoxy-L-mannose(2-) + H+ + NADPH <=> dTDP-L-rhamnose + NADP+  (cytosol)
   Genes: 556270.3.peg.1135 or 556270.3.peg.3226

ROS detoxification
1. hydrogen peroxide reductase (thioredoxin) (THIORDXi), EC 1.11.1.7
   Hydrogen peroxide + Reduced thioredoxin => 2 H2O + Oxidized thioredoxin  (cytosol)
   Genes: 556270.3.peg.1981 or 556270.3.peg.2379

Sulfur metabolism
1. Thioredoxin reductase (EC 1.8.1.9) (TRDRr)
   H+ + NADPH + Oxidized thioredoxin <=> NADP+ + Reduced thioredoxin  (cytosol)
   Genes: 556270.3.peg.65

Unassigned
1. ATP:(R)-Glycerate 3-Phosphotransferase Ec:2.7.1.31 (r0339)
   ATP + D-glycerate => 3-Phospho-D-glycerate + ADP + H+  (cytosol)
   Genes: 556270.3.peg.2032